One subsystem of 168.12 (emmamglass/PATHGENN), a genome-scale metabolic model of Treponema pallidum subsp. pertenue: 4 reactions and 8 genes.
The model file names no subsystems; reactions are grouped by the subsystem or pathway that their identifiers have in BiGG, VMH, KEGG or MetaCyc, so a group may be only a fragment of its pathway.
Gene identifiers with a prefix, such as tpa:TP_0814, appear to be sequence matches in KEGG and can belong to other species.

reaction | equation | compartment | EC | gene rule | PMID
Hydrogen selenide:NADP+ oxidoreductase | Selenite + 3 NADPH + 4 H+ ⇌ Selenide + 3 H2O + 3 NADP | cytosol | 1.8.1.-, 1.8.1.9 | tpa:TP_0814 or msal:DSM43276_02439 | -
methaneselenol:NADP+ oxidoreductase | Methylselenic acid + 2 NADPH + 3 H+ ⇌ Methaneselenol + 2 H2O + 2 NADP | cytosol | 1.8.1.9 | tpa:TP_0814 or msal:DSM43276_02439 | -
Selenomethionine methanethiol-lyase (deaminating) | Selenomethionine + H2O ⇌ Methaneselenol + NH3 + 2-Oxobutyrate | cytosol | 4.4.1.1, 4.4.1.11 | cbi:CLJ_B0032 | -
ATP:selenate adenylyltransferase | Selenate + ATP ⇌ PPi + Adenylylselenate | cytosol | 2.7.7.4 | rpc:RPC_4017 or rpe:RPE_1761 or alus:STSP2_01044 or dex:HWD60_19045 or rop:ROP_09870 | -

Genes: tpa:TP_0814, msal:DSM43276_02439, cbi:CLJ_B0032, rpc:RPC_4017, rpe:RPE_1761, alus:STSP2_01044, dex:HWD60_19045, rop:ROP_09870

Subsystem: Selenocompound metabolism